One subsystem of pig_core (SizheQiu/PigGEM2025), a genome-scale metabolic model of an organism or community that the file does not name: 19 reactions and 52 genes.
The model file names no subsystems; reactions are grouped by the subsystem or pathway that their identifiers have in BiGG, VMH, KEGG or MetaCyc, so a group may be only a fragment of its pathway.

1. Adenylate kinase, EC 2.7.4.3
   AMP + ATP <-> 2 ADP  (cytosol)
   Genes: XP_005660509.1 or XP_003122225.3 or XP_020952119.1 or XP_013851623.2 or XP_003127969.4 or XP_020955337.1 or XP_020955335.1 or XP_020955334.1 or XP_020955336.1 or XP_005660509.1 or XP_003122225.3 or XP_003127969.4 or XP_020952119.1 or XP_013851623.2

2. Guanylate kinase (GMP:ATP), EC 2.7.4.8
   ATP + GMP <-> ADP + GDP  (cytosol)
   Genes: XP_020939002.1 or XP_020939001.1 or XP_005661211.1 or XP_020939000.1 or XP_003123661.1

3. UMP kinase, EC 2.7.4.14, 2.7.4.22, 2.7.4.4
   ATP + UMP <-> ADP + UDP  (cytosol)
   Genes: XP_003128059.3

4. Nucleoside-diphosphate kinase (ATP:UDP), EC 2.7.4.6
   ATP + UDP <-> ADP + UTP  (cytosol)
   Genes: XP_020926286.1 or XP_020926284.1 or XP_013837108.1 or XP_003132229.1 or XP_003132227.1 or XP_003132226.1 or XP_003132225.1 or XP_020945099.1 or XP_020945098.1 or XP_020945101.1 or XP_020945100.1 or NP_001231379.1 or NP_001231378.1 or XP_013843207.1 or XP_013843206.1 or XP_020941257.1 or XP_020926286.1 or XP_020926284.1 or XP_013837108.1 or XP_003132229.1 or XP_003132227.1 or XP_003132226.1 or XP_003132225.1 or XP_020941259.1 or XP_020941258.1 or NP_001038075.1 or XP_005668988.1 or NP_001191688.1 or XP_020941256.1 or NP_001137192.1

5. Nucleoside-diphosphate kinase (ATP:GDP), EC 2.7.4.6
   ATP + GDP <-> ADP + GTP  (cytosol)
   Genes: XP_020926286.1 or XP_020926284.1 or XP_013837108.1 or XP_003132229.1 or XP_003132227.1 or XP_003132226.1 or XP_003132225.1 or XP_020945099.1 or XP_020945098.1 or XP_020945101.1 or XP_020945100.1 or NP_001231379.1 or NP_001231378.1 or XP_013843207.1 or XP_013843206.1 or XP_020941257.1 or XP_020926286.1 or XP_020926284.1 or XP_013837108.1 or XP_003132229.1 or XP_003132227.1 or XP_003132226.1 or XP_003132225.1 or XP_020941259.1 or XP_020941258.1 or NP_001038075.1 or XP_005668988.1 or NP_001191688.1 or XP_020941256.1 or NP_001137192.1

6. Nucleoside-diphosphate kinase (ATP:CDP), EC 2.7.4.6
   ATP + CDP <-> ADP + CTP  (cytosol)
   Genes: XP_020926286.1 or XP_020926284.1 or XP_013837108.1 or XP_003132229.1 or XP_003132227.1 or XP_003132226.1 or XP_003132225.1 or XP_020945099.1 or XP_020945098.1 or XP_020945101.1 or XP_020945100.1 or NP_001231379.1 or NP_001231378.1 or XP_013843207.1 or XP_013843206.1 or XP_020941257.1 or XP_020926286.1 or XP_020926284.1 or XP_013837108.1 or XP_003132229.1 or XP_003132227.1 or XP_003132226.1 or XP_003132225.1 or XP_020941259.1 or XP_020941258.1 or NP_001038075.1 or XP_005668988.1 or NP_001191688.1 or XP_020941256.1 or NP_001137192.1

7. Ribonucleoside-diphosphate reductase (ADP), EC 1.17.4.1
   ADP + Reduced thioredoxin -> DADP + H2O + Oxidized thioredoxin  (cytosol)
   Genes: (XP_020918083.1 and XP_020943509.1) or XP_020943508.1 or XP_020944699.1 or XP_001925036.1

8. Nucleoside-diphosphate kinase (ATP:dADP), EC 2.7.4.6
   ATP + DADP <-> ADP + DATP  (cytosol)
   Genes: XP_020926286.1 or XP_020926284.1 or XP_013837108.1 or XP_003132229.1 or XP_003132227.1 or XP_003132226.1 or XP_003132225.1 or XP_020945099.1 or XP_020945098.1 or XP_020945101.1 or XP_020945100.1 or NP_001231379.1 or NP_001231378.1 or XP_013843207.1 or XP_013843206.1 or XP_020941257.1 or XP_020926286.1 or XP_020926284.1 or XP_013837108.1 or XP_003132229.1 or XP_003132227.1 or XP_003132226.1 or XP_003132225.1 or XP_020941259.1 or XP_020941258.1 or NP_001038075.1 or XP_005668988.1 or NP_001191688.1 or XP_020941256.1 or NP_001137192.1

9. Ribonucleoside-diphosphate reductase (GDP), EC 1.17.4.1
   GDP + Reduced thioredoxin -> DGDP + H2O + Oxidized thioredoxin  (cytosol)
   Genes: (XP_020918083.1 and XP_020943509.1) or XP_020943508.1 or XP_020944699.1 or XP_001925036.1

10. Nucleoside-diphosphate kinase (ATP:dGDP), EC 2.7.4.6
   ATP + DGDP <-> ADP + DGTP  (cytosol)
   Genes: XP_020926286.1 or XP_020926284.1 or XP_013837108.1 or XP_003132229.1 or XP_003132227.1 or XP_003132226.1 or XP_003132225.1 or XP_020945099.1 or XP_020945098.1 or XP_020945101.1 or XP_020945100.1 or NP_001231379.1 or NP_001231378.1 or XP_013843207.1 or XP_013843206.1 or XP_020941257.1 or XP_020926286.1 or XP_020926284.1 or XP_013837108.1 or XP_003132229.1 or XP_003132227.1 or XP_003132226.1 or XP_003132225.1 or XP_020941259.1 or XP_020941258.1 or NP_001038075.1 or XP_005668988.1 or NP_001191688.1 or XP_020941256.1 or NP_001137192.1

11. Ribonucleoside-diphosphate reductase (CDP), EC 1.17.4.1
   CDP + Reduced thioredoxin -> DCDP + H2O + Oxidized thioredoxin  (cytosol)
   Genes: (XP_020918083.1 and XP_020943509.1) or XP_020943508.1 or XP_020944699.1 or XP_001925036.1

12. Nucleoside-diphosphate kinase (ATP:dCDP), EC 2.7.4.6
   ATP + DCDP <-> ADP + DCTP  (cytosol)
   Genes: XP_020926286.1 or XP_020926284.1 or XP_013837108.1 or XP_003132229.1 or XP_003132227.1 or XP_003132226.1 or XP_003132225.1 or XP_020945099.1 or XP_020945098.1 or XP_020945101.1 or XP_020945100.1 or NP_001231379.1 or NP_001231378.1 or XP_013843207.1 or XP_013843206.1 or XP_020941257.1 or XP_020926286.1 or XP_020926284.1 or XP_013837108.1 or XP_003132229.1 or XP_003132227.1 or XP_003132226.1 or XP_003132225.1 or XP_020941259.1 or XP_020941258.1 or NP_001038075.1 or XP_005668988.1 or NP_001191688.1 or XP_020941256.1 or NP_001137192.1

13. Cytidylate kinase (dCMP), EC 2.7.4.13, 2.7.4.14, 2.7.4.25
   ATP + DCMP <-> ADP + DCDP  (cytosol)
   Genes: XP_003128059.3

14. Ribonucleoside-diphosphate reductase (UDP), EC 1.17.4.1
   Reduced thioredoxin + UDP -> DUDP + H2O + Oxidized thioredoxin  (cytosol)
   Genes: (XP_020918083.1 and XP_020943509.1) or XP_020943508.1 or XP_020944699.1 or XP_001925036.1

15. Nucleoside-diphosphate kinase (ATP:dUDP), EC 2.7.4.6
   ATP + DUDP <-> ADP + DUTP  (cytosol)
   Genes: XP_020926286.1 or XP_020926284.1 or XP_013837108.1 or XP_003132229.1 or XP_003132227.1 or XP_003132226.1 or XP_003132225.1 or XP_020945099.1 or XP_020945098.1 or XP_020945101.1 or XP_020945100.1 or NP_001231379.1 or NP_001231378.1 or XP_013843207.1 or XP_013843206.1 or XP_020941257.1 or XP_020926286.1 or XP_020926284.1 or XP_013837108.1 or XP_003132229.1 or XP_003132227.1 or XP_003132226.1 or XP_003132225.1 or XP_020941259.1 or XP_020941258.1 or NP_001038075.1 or XP_005668988.1 or NP_001191688.1 or XP_020941256.1 or NP_001137192.1

16. Thymidylate synthase, EC 2.1.1.45
   DUMP + 5,10-Methylenetetrahydrofolate -> 7,8-Dihydrofolate + DTMP  (cytosol)
   Genes: NP_001230508.1

17. DTMP kinase, EC 2.7.4.12, 2.7.4.13, 2.7.4.9
   ATP + DTMP <-> ADP + DTDP  (cytosol)
   Genes: XP_020932074.1 or XP_020932073.1 or XP_020932072.1

18. Nucleoside-diphosphate kinase (ATP:dTDP), EC 2.7.4.6
   ATP + DTDP <-> ADP + DTTP  (cytosol)
   Genes: XP_020926286.1 or XP_020926284.1 or XP_013837108.1 or XP_003132229.1 or XP_003132227.1 or XP_003132226.1 or XP_003132225.1 or XP_020945099.1 or XP_020945098.1 or XP_020945101.1 or XP_020945100.1 or NP_001231379.1 or NP_001231378.1 or XP_013843207.1 or XP_013843206.1 or XP_020941257.1 or XP_020926286.1 or XP_020926284.1 or XP_013837108.1 or XP_003132229.1 or XP_003132227.1 or XP_003132226.1 or XP_003132225.1 or XP_020941259.1 or XP_020941258.1 or NP_001038075.1 or XP_005668988.1 or NP_001191688.1 or XP_020941256.1 or NP_001137192.1

19. Hypoxanthine phosphoribosyltransferase (Hypoxanthine), EC 2.4.2.8
   Hypoxanthine + 5-Phospho-alpha-D-ribose 1-diphosphate -> IMP + Diphosphate  (cytosol)
   Genes: NP_001027548.1 or XP_020935163.1 or XP_020935162.1 or XP_003130816.5 or XP_013845185.2

Genes: XP_005660509.1, XP_003122225.3, XP_020952119.1, XP_013851623.2, XP_003127969.4, XP_020955337.1, XP_020955335.1, XP_020955334.1, XP_020955336.1, XP_020939002.1, XP_020939001.1, XP_005661211.1, XP_020939000.1, XP_003123661.1, XP_003128059.3, XP_020926286.1, XP_020926284.1, XP_013837108.1, XP_003132229.1, XP_003132227.1, XP_003132226.1, XP_003132225.1, XP_020945099.1, XP_020945098.1, XP_020945101.1, XP_020945100.1, NP_001231379.1, NP_001231378.1, XP_013843207.1, XP_013843206.1, XP_020941257.1, XP_020941259.1, XP_020941258.1, NP_001038075.1, XP_005668988.1, NP_001191688.1, XP_020941256.1, NP_001137192.1, XP_020918083.1, XP_020943509.1, XP_020943508.1, XP_020944699.1, XP_001925036.1, NP_001230508.1, XP_020932074.1, XP_020932073.1, XP_020932072.1, NP_001027548.1, XP_020935163.1, XP_020935162.1, XP_003130816.5, XP_013845185.2

Subsystem: Nucleotide Salvage Pathway